Ponti (uditakankananonononono/mega27-02-virtual-cell): Glycolysis / Gluconeogenesis
Organism: an organism or community that the file does not name
22 reactions and 34 genes.
The model file names no subsystems; reactions are grouped by the subsystem or pathway that their identifiers have in BiGG, VMH, KEGG or MetaCyc, so a group may be only a fragment of its pathway.

- Ethanol + Nicotinamide adenine dinucleotide phosphate ⇌ Acetaldehyde + H+ + Nicotinamide adenine dinucleotide phosphate - reduced in the cytosol. Alcohol dehydrogenase (ethanol, NADP) (EC 1.1.1.1, 1.1.1.184, 1.1.1.2, 1.1.1.21, 1.1.1.71), encoded by CA264_07140 or CA264_20025.
- D-Glycerate 2-phosphate ⇌ H2O + Phosphoenolpyruvate in the cytosol. Enolase (EC 4.2.1.11), encoded by CA264_19495.
- ADP + H+ + Phosphoenolpyruvate → ATP + Pyruvate in the cytosol. Pyruvate kinase (EC 2.7.1.40), encoded by CA264_00725 or CA264_00740 or CA264_13815.
- Coenzyme A + Nicotinamide adenine dinucleotide + Pyruvate → Acetyl-CoA + CO2 + Nicotinamide adenine dinucleotide - reduced in the cytosol. Pyruvate dehydrogenase (EC 1.2.1.51, 1.2.4.1, 1.8.1.4, 2.3.1.12), encoded by CA264_04360 or CA264_05655 or CA264_18500 or (CA264_04530 and CA264_17480) or (CA264_04530 and CA264_17480 and CA264_21115).
- D-Glucose 1-phosphate + H2O → D-Glucose + Phosphate in the cytosol. Glucose-1-phosphatase (EC 3.1.3.10), encoded by CA264_11880 or CA264_18645.
- D-Glucose (glc__bD_c) ⇌ D-Glucose (glc__D_c) in the cytosol. Aldose 1-epimerase (glucose), encoded by CA264_09120.
- Alpha D-glucose ⇌ D-Glucose in the cytosol. GalMr_2, encoded by CA264_19775.
- ATP + D-Glucose → ADP + D-Glucose 6-phosphate + H+ in the cytosol. Hexokinase (D-glucose:ATP) (EC 2.7.1.1, 2.7.1.2), encoded by CA264_08710.
- D-Glucose 6-phosphate ⇌ D-Fructose 6-phosphate in the cytosol. Glucose-6-phosphate isomerase (EC 5.3.1.9), encoded by CA264_07470.
- ATP + D-Fructose 6-phosphate → ADP + D-Fructose 1,6-bisphosphate + H+ in the cytosol. Phosphofructokinase (EC 2.7.1.11), encoded by CA264_07445 or CA264_12055.
- D-Fructose 1,6-bisphosphate ⇌ Dihydroxyacetone phosphate + Glyceraldehyde 3-phosphate in the cytosol. Fructose-bisphosphate aldolase (EC 4.1.2.13), encoded by CA264_07440 or CA264_14430.
- Dihydroxyacetone phosphate ⇌ Glyceraldehyde 3-phosphate in the cytosol. Triose-phosphate isomerase (EC 5.3.1.1), encoded by CA264_09360 or CA264_14890.
- Glyceraldehyde 3-phosphate + Nicotinamide adenine dinucleotide + Phosphate ⇌ 3-Phospho-D-glyceroyl phosphate + H+ + Nicotinamide adenine dinucleotide - reduced in the cytosol. Glyceraldehyde-3-phosphate dehydrogenase (EC 1.2.1.12, 1.2.1.59), encoded by CA264_03770 or CA264_20790.
- 3-Phospho-D-glyceroyl phosphate + H+ + Nicotinamide adenine dinucleotide phosphate - reduced → Glyceraldehyde 3-phosphate + Nicotinamide adenine dinucleotide phosphate + Phosphate in the cytosol. Glyceraldehyde-3-phosphate dehydrogenase (NAD(P)+) (phosphorylating) (EC 1.2.1.13, 1.2.1.59), encoded by CA264_03770 or CA264_20790.
- 3-Phospho-D-glycerate + ATP ⇌ 3-Phospho-D-glyceroyl phosphate + ADP in the cytosol. Phosphoglycerate kinase (EC 2.7.2.3), encoded by CA264_09360.
- D-Fructose 1,6-bisphosphate + H2O → D-Fructose 6-phosphate + Phosphate in the cytosol. Fructose-bisphosphatase (EC 3.1.3.11), encoded by CA264_00420 or CA264_18645.
- Dihydrolipolprotein H2S2X + Nicotinamide adenine dinucleotide → H+ + Lipoylprotein S2X + Nicotinamide adenine dinucleotide - reduced in the cytosol. Glycine-cleavage complex (EC 1.8.1.4), encoded by CA264_02165 or CA264_21115.
- GTP + Oxaloacetate → CO2 + GDP + Phosphoenolpyruvate in the cytosol. Phosphoenolpyruvate carboxykinase (GTP) (EC 4.1.1.32), encoded by CA264_05270.
- D-Glucose 1-phosphate ⇌ Alpha-D-glucose 6 phosphate in the cytosol. Phosphoglucomutase (EC 5.4.2.2, 5.4.2.5), encoded by CA264_09350.
- D-Glycerate 2-phosphate ⇌ 3-Phospho-D-glycerate in the cytosol. Phosphoglycerate mutase (EC 5.4.2.1, 5.4.2.11, 5.4.2.12), encoded by CA264_08820 or CA264_11410 or CA264_16950.
- Glycogen C6H10O5 → Branching glycogen in the cytosol. 1,4-alpha-glucan branching enzyme (glycogen -> bglycogen) (EC 2.4.1.18), encoded by CA264_11140.
- Branching glycogen → Glycogen C6H10O5 in the cytosol. Glycogen debranching enzyme (bglycogen -> glycogen) (EC 2.4.1.18), no gene assigned.

Genes: CA264_07140, CA264_20025, CA264_19495, CA264_07440, CA264_14430, CA264_00420, CA264_18645, CA264_11880, CA264_09120, CA264_03770, CA264_20790, CA264_02165, CA264_21115, CA264_11140, CA264_19775, CA264_08710, CA264_04360, CA264_05655, CA264_18500, CA264_04530, CA264_17480, CA264_05270, CA264_07445, CA264_12055, CA264_09350, CA264_07470, CA264_09360, CA264_08820, CA264_11410, CA264_16950, CA264_00725, CA264_00740, CA264_13815, CA264_14890